679190.3 (emmamglass/bacterialvaginosis_interactions): Cysteine and methionine metabolism
Organism: Hoylesella buccalis ATCC 35310
19 reactions and 22 genes.
The model file names no subsystems; reactions are grouped by the subsystem or pathway that their identifiers have in BiGG, VMH, KEGG or MetaCyc, so a group may be only a fragment of its pathway.
The model names genes by KEGG entries, such as meto:CIT02_00610. These are probably homologs, not this organism's own genes.

reaction | equation | compartment | EC | gene rule | PMID
Serine Acetyltransferase | Acetyl-CoA + L-Serine <-> O-Acetyl-L-serine + CoA | cytosol | 2.3.1.30 | meto:CIT02_00610 or bsym:CIT39_05030 or poc:NCTC13071_02062 | -
Cysteine Synthase | H2S + O-Acetyl-L-serine -> Acetate + L-Cysteine | cytosol | 2.5.1.47, 2.5.1.65 | pfla:Pflav_073950 or pdt:Prede_0975 | -
CGT | Mercaptopyruvate + L-Glutamate <-> L-Cysteine + 2-Oxoglutarate | cytosol | 2.6.1.1, 2.6.1.3 | poc:NCTC13071_01799 or poc:NCTC13071_02327 | -
L-Cysteate:2-oxoglutarate aminotransferase | L-Cysteate + 2-Oxoglutarate <-> 3-Sulfopyruvate + L-Glutamate | cytosol | 2.6.1.1 | poc:NCTC13071_01799 or poc:NCTC13071_02327 | -
3-Sulfino-L-Alanine:2-Oxoglutarate Aminotransferase | 3-Sulfinoalanine + 2-Oxoglutarate <-> 3-Sulfinopyruvate + L-Glutamate | cytosol | 2.6.1.1 | poc:NCTC13071_01799 or poc:NCTC13071_02327 | -
(R)-2-hydroxyacid:NAD+ oxidoreductase | (2R)-3-Sulfolactate + NAD <-> NADH + H+ + 3-Sulfopyruvate | cytosol | 1.1.1.272, 1.1.1.337 | peo:AS203_10025 | -
L-Cysteine Hydrogen-Sulfide-Lyase (Deaminating; Pyruvate-Forming) | H2O + L-Cysteine -> NH3 + Pyruvate + H+ + H2S | cytosol | 4.1.99.1, 4.4.1.1, 4.4.1.28 | mvu:Metvu_0638 or peo:AS203_08995 | -
L-Cystine L-Cysteine-Lyase (Deaminating) | L-Cystine + H2O <-> Thiocysteine + NH3 + Pyruvate | cytosol | 4.4.1.1, 4.4.1.8 | peo:AS203_08995 | -
O-Acetyl-L-Homoserine:Hydrogen Sulfide S-(3-Amino-3-Carboxypropyl)Transferase | H2S + O-Acetyl-L-homoserine -> Acetate + Homocysteine | cytosol | 2.5.1.49, 4.2.99.10 | pdt:Prede_2343 | -
5-Methyltetrahydrofolate:L-homocysteine S-methyltransferase | 5-Methyltetrahydrofolate + Homocysteine <-> L-Methionine + Tetrahydrofolate | cytosol | 2.1.1.13 | daa:AKL17_2636 | -
Methionine Adenosyltransferase | L-Methionine + H2O + ATP -> Phosphate + PPi + S-Adenosyl-L-methionine + H+ | cytosol | 2.5.1.6 | peo:AS203_12145 | -
DNA (cytosine-5-)-methyltransferase | S-Adenosyl-L-methionine + DNA cytosine <-> S-Adenosyl-homocysteine + DNA 5-methylcytosine + H+ | cytosol | 2.1.1.37 | ank:AnaeK_3948 or bbd:Belba_2688 or echg:FY206_05140 or gle:CJD39_08640 or fpy:FPG101_03045 | -
S-Adenosyl-L-homocysteine homocysteinylribohydrolase | H2O + S-Adenosyl-homocysteine <-> S-Ribosylhomocysteine + Adenine | cytosol | 3.2.2.9 | pfus:ADJ77_07765 | -
5'-methylthioadenosine nucleosidase | 5-Methylthioadenosine + H2O <-> 5-Methylthio-D-ribose + Adenine | cytosol | 3.2.2.16, 3.2.2.9 | pfus:ADJ77_07765 | -
S-(5-deoxy-D-ribos-5-yl)-L-homocysteine homocysteine-lyase[(4S)-4,5-dihydroxypentan-2,3-dione-forming] | S-Ribosylhomocysteine -> N-(3-Oxododecanoyl)homoserine lactone + Homocysteine | cytosol | 4.4.1.21 | pmz:HMPREF0659_A7345 | -
Homoserine O-Succinyltransferase | Succinyl-CoA + L-Homoserine -> O-Succinyl-L-homoserine + CoA | cytosol | 2.3.1.46 | peo:AS203_08870 | -
Acetyl-CoA:L-homoserine O-acetyltransferase | Acetyl-CoA + L-Homoserine -> O-Acetyl-L-homoserine + CoA | cytosol | 2.3.1.31 | peo:AS203_08870 | -
L-Serine hydro-lyase (deaminating) | L-Serine <-> Dehydroalanine + H2O | cytosol | 4.3.1.17 | pje:CRM71_03970 | -
Beta-cystathionase | (2R)-2-azaniumyl-4-{[(2R)-2-azaniumyl-2-carboxylatoethyl]sulfanyl}butanoate + H2O -> NH3 + Pyruvate + Homocysteine | cytosol | 4.4.1.8 | peo:AS203_08995 | -

Genes: ank:AnaeK_3948, bbd:Belba_2688, echg:FY206_05140, gle:CJD39_08640, fpy:FPG101_03045, peo:AS203_12145, poc:NCTC13071_01799, poc:NCTC13071_02327, meto:CIT02_00610, bsym:CIT39_05030, poc:NCTC13071_02062, peo:AS203_10025, peo:AS203_08870, mvu:Metvu_0638, peo:AS203_08995, pje:CRM71_03970, pmz:HMPREF0659_A7345, pdt:Prede_2343, pfla:Pflav_073950, pdt:Prede_0975, pfus:ADJ77_07765, daa:AKL17_2636